One subsystem of 43997.0 (lanl/friendlyNets), a genome-scale metabolic model of Catonella morbi: 10 reactions and 11 genes.
The model file names no subsystems; reactions are grouped by the subsystem or pathway that their identifiers have in BiGG, VMH, KEGG or MetaCyc, so a group may be only a fragment of its pathway.

reaction | equation | compartment | EC | gene rule | PMID
ATP:D-ribulose 5-phosphotransferase | D-Ribulose + ATP => D-Ribulose5-phosphate + ADP + H+ | cytosol | 2.7.1.16, 2.7.1.47 | ESL03847.1 | -
5-Dehydro-4-deoxy-D-glucuronate ketol-isomerase | 5-Dehydro-4-deoxy-D-glucuronate <=> 2,5-Diketo-3-deoxy-D-gluconate | cytosol | 5.3.1.17 | ESL02555.1 | -
2-Dehydro-3-deoxy-D-gluconate:NAD+ 5-oxidoreductase | 2-keto-3-deoxygluconate + NAD <=> NADH + H+ + 2,5-Diketo-3-deoxy-D-gluconate | cytosol | 1.1.1.125, 1.1.1.127 | ESL02556.1 | -
D-xylose aldose-ketose-isomerase | Xylose <=> D-Lyxulose | cytosol | 5.3.1.5 | ESL01790.1 | -
ATP:D-xylulose 5-phosphotransferase | D-Lyxulose + ATP => D-Xylulose5-phosphate + ADP + H+ | cytosol | 2.7.1.17 | ESL02622.1 or ESL02738.1 or ESL02737.1 | -
L-ribulose-5-phosphate 4-epimerase | L-ribulose-5-phosphate <=> D-Xylulose5-phosphate | cytosol | 5.1.3.4 | ESL03846.1 | -
ATP:L-xylulose 1-phosphotransferase | L-Lyxulose + ATP => L-Xylulose 1-phosphate + ADP + H+ | cytosol | 2.7.1.5 | ESL02009.1 | -
L-Arabitol:NADP+ 1-oxidoreductase | L-Lyxitol + NADP <=> NADPH + H+ + L-Arabinose | cytosol | 1.1.1.21 | ESL01510.1 | -
L-Arabinose aldose-ketose-isomerase | L-Arabinose <=> L-Ribulose | cytosol | 5.3.1.4 | ESL03845.1 | -
ATP:L-ribulose 5-phosphotransferase | ATP + L-Ribulose => ADP + H+ + L-ribulose-5-phosphate | cytosol | 2.7.1.16 | ESL03847.1 | -

Genes: ESL02622.1, ESL02738.1, ESL02737.1, ESL03846.1, ESL03847.1, ESL02555.1, ESL03845.1, ESL01790.1, ESL02556.1, ESL02009.1, ESL01510.1

Subsystem: Pentose and glucuronate interconversions